# Teichoic acid biosynthesis - Streptococcus thermophilus LMG 18311
KEGG pathway stl00552
Organism: Streptococcus thermophilus LMG 18311 (Prokaryotes > Bacteria > Bacilli > Streptococcus)
Derived from the reference map by orthology, which does not show that the pathway is active here.
Class: Metabolism > Glycan biosynthesis and metabolism

[Reactions]
- di-trans,poly-cis-Undecaprenyl diphosphate => di-trans,poly-cis-Undecaprenyl phosphate. di-trans,poly-cis-Undecaprenyl diphosphate + H2O <=> di-trans,poly-cis-Undecaprenyl phosphate + Orthophosphate (R05627, EC 3.6.1.27). Catalysed by undecaprenyl-diphosphatase: bacA (stu0160).
- D-Alanine + (DAG)1 (Glc)2 (GlcNAc)1 (Gro)2 (*)1 (P)2 => (Ala)1 (DAG)1 (Glc)2 (GlcNAc)1 (Gro)2 (*)1 (P)2. ATP + D-Alanine + G13185 <=> AMP + Diphosphate + G13186 (R12812, EC 6.1.1.13). Catalysed by D-alanine--poly(phosphoribitol) ligase subunit 1: dltA (stu0761); membrane protein involved in D-alanine export: dltB (stu0762); D-alanine transfer protein: dltD (stu0764); D-alanine--poly(phosphoribitol) ligase subunit 2: dltC (stu0763).
- D-Alanine + (DAG)1 (Gal)2 (Glc)1 (Gro)2 (*)1 (P)2 => (Ala)1 (DAG)1 (Gal)2 (Glc)1 (Gro)2 (*)1 (P)2. ATP + D-Alanine + G13192 <=> AMP + Diphosphate + G13193 (R12904, EC 6.1.1.13). Catalysed by D-alanine--poly(phosphoribitol) ligase subunit 1: dltA; membrane protein involved in D-alanine export: dltB; D-alanine transfer protein: dltD; D-alanine--poly(phosphoribitol) ligase subunit 2: dltC.
- UDP-N-acetyl-D-glucosamine + di-trans,poly-cis-Undecaprenyl phosphate => N-Acetyl-alpha-D-glucosaminyl-diphospho-ditrans,octacis-undecaprenol. UDP-N-acetyl-D-glucosamine + di-trans,poly-cis-Undecaprenyl phosphate <=> N-Acetyl-alpha-D-glucosaminyl-diphospho-ditrans,octacis-undecaprenol + UMP (R12859, EC 2.7.8.33). Catalysed by UDP-GlcNAc:undecaprenyl-phosphate/decaprenyl-phosphate GlcNAc-1-phosphate transferase: rgpG (stu0163).
- D-Alanine + alpha-Glycosylated WTA => (Ala)1 (Glc)1 (GlcNAc)1 (Gro)2 (ManNAc)1 (*)1 (P)2 (PP-Und)1. ATP + D-Alanine + alpha-Glycosylated WTA <=> AMP + Diphosphate + G13180 (R12863, EC 6.1.1.13). Catalysed by D-alanine--poly(phosphoribitol) ligase subunit 1: dltA; membrane protein involved in D-alanine export: dltB; D-alanine transfer protein: dltD; D-alanine--poly(phosphoribitol) ligase subunit 2: dltC.
- D-Alanine + beta-Glycosylated WTA => (Ala)1 (Glc)1 (GlcNAc)1 (Gro)1 (ManNAc)1 (Rib-ol)2 (*)1 (P)3 (PP-Und)1. ATP + D-Alanine + beta-Glycosylated WTA <=> AMP + Diphosphate + G13171 (R12867, EC 6.1.1.13). Catalysed by D-alanine--poly(phosphoribitol) ligase subunit 1: dltA; membrane protein involved in D-alanine export: dltB; D-alanine transfer protein: dltD; D-alanine--poly(phosphoribitol) ligase subunit 2: dltC.
- D-Alanine + alpha-O-GlcNAcylated WTA => (Ala)1 (GlcNAc)2 (Gro)2 (ManNAc)1 (Rib-ol)1 (*)1 (P)3 (PP-Und)1. ATP + D-Alanine + alpha-O-GlcNAcylated WTA <=> AMP + Diphosphate + G13175 (R12871, EC 6.1.1.13). Catalysed by D-alanine--poly(phosphoribitol) ligase subunit 1: dltA; membrane protein involved in D-alanine export: dltB; D-alanine transfer protein: dltD; D-alanine--poly(phosphoribitol) ligase subunit 2: dltC.
- D-Alanine + beta-O-GlcNAcylated WTA => (Ala)1 (GlcNAc)2 (Gro)2 (ManNAc)1 (Rib-ol)1 (*)1 (P)3 (PP-Und)1. ATP + D-Alanine + beta-O-GlcNAcylated WTA <=> AMP + Diphosphate + G13177 (R12873, EC 6.1.1.13). Catalysed by D-alanine--poly(phosphoribitol) ligase subunit 1: dltA; membrane protein involved in D-alanine export: dltB; D-alanine transfer protein: dltD; D-alanine--poly(phosphoribitol) ligase subunit 2: dltC.
- D-Alanine + (GlcNAc)2 (Gro)2 (ManNAc)1 (Rib-ol)1 (*)1 (P)3 (PP-Und)1 => (Ala)1 (GlcNAc)2 (Gro)2 (ManNAc)1 (Rib-ol)1 (*)1 (P)3 (PP-Und)1. ATP + D-Alanine + G13178 <=> AMP + Diphosphate + G13179 (R12875, EC 6.1.1.13). Catalysed by D-alanine--poly(phosphoribitol) ligase subunit 1: dltA; membrane protein involved in D-alanine export: dltB; D-alanine transfer protein: dltD; D-alanine--poly(phosphoribitol) ligase subunit 2: dltC.
- Phosphatidylglycerol + Glc2-DAG => GroP-Glc2DAG. Phosphatidylglycerol + Glc2-DAG <=> 1,2-Diacyl-sn-glycerol + GroP-Glc2DAG (R12900, EC 2.7.8.20). Catalysed by lipoteichoic acid synthase: stu0636.
- Phosphatidylglycerol + GroP-Glc2DAG => Polyglycerolphosphate lipoteichoic acid. n Phosphatidylglycerol + GroP-Glc2DAG <=> n 1,2-Diacyl-sn-glycerol + Polyglycerolphosphate lipoteichoic acid (R12901). Catalysed by lipoteichoic acid synthase: stu0636.
- UDP-D-glucose + 1,2-Diacyl-sn-glycerol => alpha-Glc-DAG. UDP-D-glucose + 1,2-Diacyl-sn-glycerol <=> UDP + alpha-Glc-DAG (R12902, EC 2.4.1.337). Catalysed by 1,2-diacylglycerol 3-alpha-glucosyltransferase: stu0570.
- Phosphatidylglycerol + GroP-Gal-Glc-DAG => Polyglycerolphosphate lipoteichoic acid. n Phosphatidylglycerol + GroP-Gal-Glc-DAG <=> n 1,2-Diacyl-sn-glycerol + Polyglycerolphosphate lipoteichoic acid (R12813). Catalysed by lipoteichoic acid synthase: stu0636.

[Other genes on the map]
- stu0339: transcriptional regulator [K01005; EC 2.7.8.-]
- stu0649: negative transcriptional regualtor-PBP synthesis, truncated [K01005; EC 2.7.8.-]
- epsA (stu1112): transcriptional activator-exopolysaccharide biosynthesis [K01005; EC 2.7.8.-]
